SRR22360830_bin.16 (ParkinsonLab/Chicken_microbiome): aromatic biogenic amine degradation (bacteria)
Organism: an organism or community that the file does not name
18 reactions and 1 gene.

1. Tryptamine:oxygen oxidoreductase(deaminating)(flavin-containing) (rxn01564_c0), EC 1.4.3.21, 1.4.3.4, 1.4.3.9
   H2O + O2 + Tryptamine -> NH3 + H2O2 + Indoleacetaldehyde  (cytosol)
   Genes: k141_84516_6774_5608

2. Tyramine:oxygen oxidoreductase(deaminating)(flavin-containing) (rxn01715_c0), EC 1.4.3.21, 1.4.3.4, 1.4.3.9
   H2O + O2 + Tyramine -> NH3 + H2O2 + 4-Hydroxyphenylacetaldehyde  (cytosol)
   Genes: k141_84516_6774_5608

3. Aminoacetone:oxygen oxidoreductase(deaminating)(flavin-containing) (rxn01833_c0), EC 1.4.3.21, 1.4.3.4, 1.4.3.9
   H2O + O2 + Aminoacetone -> NH3 + H2O2 + 2-Oxopropanal  (cytosol)
   Genes: k141_84516_6774_5608

4. 4-[(1R)-2-Amino-1-hydroxyethyl]-1,2-benzenediol:oxygen oxidoreductase(deaminating)(flavin-containing) (rxn01836_c0), EC 1.4.3.21, 1.4.3.4, 1.4.3.9
   H2O + O2 + Arterenol -> NH3 + H2O2 + 3,4-Dihydroxymandelaldehyde  (cytosol)
   Genes: k141_84516_6774_5608

5. Phenethylamine:oxygen oxidoreductase (deaminating) (rxn01903_c0), EC 1.4.3.21, 1.4.3.4, 1.4.3.9
   H2O + O2 + Phenethylamine -> NH3 + H2O2 + alpha-Tolualdehyde  (cytosol)
   Genes: k141_84516_6774_5608

6. 5-Hydroxytryptamine:oxygen oxidoreductase(deaminating)(flavin-containing) (rxn02081_c0), EC 1.4.3.21, 1.4.3.4, 1.4.3.9
   H2O + O2 + Serotonin -> NH3 + H2O2 + 5-Hydroxyindoleacetaldehyde  (cytosol)
   Genes: k141_84516_6774_5608

7. 4-[(1R)-1-Hydroxy-2-(methylamino)ethyl]-1,2-benzenediol:oxygen oxidoreductase(deaminating)(flavin-containing) (rxn02087_c0), EC 1.4.3.21, 1.4.3.4, 1.4.3.9
   H2O + O2 + L-Adrenaline -> H2O2 + 3,4-Dihydroxymandelaldehyde + Methanamine  (cytosol)
   Genes: k141_84516_6774_5608

8. N-Acetylputrescine:oxygen oxidoreductase(deaminating)(flavin-containing) (rxn02826_c0), EC 1.4.3.21, 1.4.3.4, 1.4.3.9
   H2O + O2 + N-Acetylputrescine -> NH3 + H2O2 + N4-Acetylaminobutanal  (cytosol)
   Genes: k141_84516_6774_5608

9. 4-(2-Aminoethyl)-1,2-benzenediol:oxygen oxidoreductase(deaminating)(flavin-containing) (rxn02993_c0), EC 1.4.3.21, 1.4.3.4, 1.4.3.9
   H2O + O2 + Dopamine -> NH3 + H2O2 + Protocatechuatealdehyde  (cytosol)
   Genes: k141_84516_6774_5608

10. N-Methylhistamine:oxygen oxidoreductase (deaminating) (copper-containing) (rxn03195_c0), EC 1.4.3.21, 1.4.3.4, 1.4.3.9
   H2O + O2 + 3-Methylhistamine -> NH3 + H2O2 + Methylimidazoleacetaldehyde  (cytosol)
   Genes: k141_84516_6774_5608

11. 3-Methoxytyramine:oxygen oxidoreductase (deaminating) (copper-containing) (rxn03342_c0), EC 1.4.3.21, 1.4.3.4, 1.4.3.9
   H2O + O2 + 3-Methoxytyramine -> NH3 + H2O2 + 3-Methoxy-4-hydroxyphenylacetaldehyde  (cytosol)
   Genes: k141_84516_6774_5608

12. L-Normetanephrine:oxygen oxidoreductase (deaminating) (copper-containing) (rxn03345_c0), EC 1.4.3.21, 1.4.3.4, 1.4.3.9
   H2O + O2 + L-Normetanephrine -> NH3 + H2O2 + 3-Methoxy-4-hydroxyphenylglycolaldehyde  (cytosol)
   Genes: k141_84516_6774_5608

13. L-Metanephrine:oxygen oxidoreductase (deaminating) (flavin-containing) (rxn03346_c0), EC 1.4.3.21, 1.4.3.4, 1.4.3.9
   H2O + O2 + L-Metanephrine -> H2O2 + Methanamine + 3-Methoxy-4-hydroxyphenylglycolaldehyde  (cytosol)
   Genes: k141_84516_6774_5608

14. 3-Hydroxykynurenamine:oxygen oxidoreductase(deaminating)(flavin-containing) (rxn03358_c0), EC 1.4.3.21, 1.4.3.4, 1.4.3.9
   O2 + 3-Hydroxykynurenamine -> NH3 + H2O2 + Quinoline-4,8-diol  (cytosol)
   Genes: k141_84516_6774_5608

15. 5-Hydroxykynurenamine:oxygen oxidoreductase(deaminating)(flavin-containing) (rxn03359_c0), EC 1.4.3.21, 1.4.3.4, 1.4.3.9
   O2 + 5-Hydroxykynurenamine -> NH3 + H2O2 + Quinoline-4,6-diol  (cytosol)
   Genes: k141_84516_6774_5608

16. didemethylcitalopram:oxygen oxidoreductase(deaminating)(flavin-containing) (rxn11875_c0), EC 1.4.3.21, 1.4.3.4, 1.4.3.9
   H2O + O2 + Didemethylcitalopram -> NH3 + H2O2 + Citalopram aldehyde  (cytosol)
   Genes: k141_84516_6774_5608

17. Citalopram:oxygen oxidoreductase(deaminating)(flavin-containing) (rxn12038_c0), EC 1.4.3.21, 1.4.3.4, 1.4.3.9
   H2O + O2 + Citalopram -> H2O2 + Citalopram aldehyde + (CH3)2NH  (cytosol)
   Genes: k141_84516_6774_5608

18. Demethylcitalopram:oxygen oxidoreductase(deaminating)(flavin-containing) (rxn12039_c0), EC 1.4.3.21, 1.4.3.4, 1.4.3.9
   H2O + O2 + Demethylcitalopram -> H2O2 + Methanamine + Citalopram aldehyde  (cytosol)
   Genes: k141_84516_6774_5608